Arginine and Proline Metabolism in Escherichia coli str. K-12 substr. MG1655
Subsystem of ijo1366_netrxn_irreversible (dmccloskey/SBaaS), a genome-scale metabolic model of Escherichia coli str. K-12 substr. MG1655. It holds 31 reactions and 23 genes.

1. adenosylmethionine decarboxylase (ADMDC), EC 4.1.1.50
   S-Adenosyl-L-methionine + H+ => S-Adenosylmethioninamine + CO2  (cytoplasm)
   Genes: speD [b0120]

2. spermidine synthase (SPMS), EC 2.5.1.16
   Putrescine + S-Adenosylmethioninamine => H+ + Spermidine + 5-Methylthioadenosine  (cytoplasm)
   Genes: speE [b0121]

3. methylthioadenosine nucleosidase (MTAN), EC 3.2.2.16, 3.2.2.9
   5-Methylthioadenosine + H2O => 5-Methylthio-D-ribose + Adenine  (cytoplasm)
   Genes: mtn [b0159]

4. Glutathionylspermidine synthetase (GSPMDS), EC 6.3.1.8, 6.3.1.9
   ATP + Reduced glutathione + Spermidine => ADP + H+ + Glutathionylspermidine + Phosphate  (cytoplasm)
   Genes: gss [b2988]

5. Glutathionylspermidine amidase (GSPMDA), EC 3.5.1.-, 3.5.1.78
   Glutathionylspermidine + H2O => Reduced glutathione + Spermidine  (cytoplasm)
   Genes: gss [b2988]

6. carbamoyl-phosphate synthase (glutamine-hydrolysing) (CBPS), EC 6.3.5.5
   L-Glutamine + H2O + Bicarbonate + 2 ATP => L-Glutamate + 2 ADP + 2 H+ + Carbamoyl phosphate + Phosphate  (cytoplasm)
   Genes: carA [b0032] and carB [b0033]

7. ornithine carbamoyltransferase (OCBT), EC 2.1.3.3
   Ornithine + Carbamoyl phosphate => H+ + L-Citrulline + Phosphate  (cytoplasm)
   Genes: argI [b4254] or argF [b0273]

8. argininosuccinate synthase (ARGSS), EC 6.3.4.5
   ATP + L-Aspartate + L-Citrulline => AMP + N(omega)-(L-Arginino)succinate + H+ + Diphosphate  (cytoplasm)
   Genes: argG [b3172]

9. argininosuccinate lyase (ARGSL), EC 4.3.2.1
   N(omega)-(L-Arginino)succinate => Fumarate + L-Arginine  (cytoplasm)
   Genes: argH [b3960]

10. ARGSL_reverse
   Fumarate + L-Arginine => N(omega)-(L-Arginino)succinate  (cytoplasm)
   Genes: argH [b3960]

11. ASTPathway
   Succinyl-CoA + NAD+ + L-Arginine + 4 H2O + 2-Oxoglutarate => NADH + Succinate + H+ + 2 Ammonium + 2 L-Glutamate + CO2 + CoA  (cytoplasm)

12. ACOTA_reverse
   L-Glutamate + N-Acetyl-L-glutamate 5-semialdehyde => N2-Acetyl-L-ornithine + 2-Oxoglutarate  (cytoplasm)
   Genes: astC [b1748] or argD [b3359]

13. acetylornithine deacetylase (ACODA), EC 3.5.1.14, 3.5.1.16
   N2-Acetyl-L-ornithine + H2O => Ornithine + Acetate  (cytoplasm)
   Genes: argE [b3957]

14. Ornithine Decarboxylase (ORNDC), EC 4.1.1.17
   Ornithine + H+ => Putrescine + CO2  (cytoplasm)
   Genes: speC [b2965] or speF [b0693]

15. ptrc_to_4abut_1
   Putrescine + NAD+ + H2O + 2-Oxoglutarate => NADH + 4-Aminobutanoate + 2 H+ + L-Glutamate  (cytoplasm)

16. 4-aminobutyrate transaminase (ABTA), EC 2.6.1.19
   4-Aminobutanoate + 2-Oxoglutarate => L-Glutamate + Succinic semialdehyde  (cytoplasm)
   Genes: gabT [b2662] or puuE [b1302]

17. glu-L_to_glu5sa
   H+ + ATP + L-Glutamate + NADPH => NADP+ + L-Glutamate 5-semialdehyde + ADP + Phosphate  (cytoplasm)

18. L-glutamate 5-semialdehyde dehydratase (spontaneous) (G5SADs)
   L-Glutamate 5-semialdehyde => H+ + 1-Pyrroline-5-carboxylate + H2O  (cytoplasm)
   Genes: none (spontaneous)

19. 1-pyrroline-5-carboxylate dehydrogenase (P5CD), EC 1.2.1.88, 1.5.1.12
   1-Pyrroline-5-carboxylate + 2 H2O + NAD+ => NADH + H+ + L-Glutamate  (cytoplasm)
   Genes: putA [b1014]

20. glu-L_to_acg5p
   Acetyl-CoA + ATP + L-Glutamate => N-Acetyl-L-glutamyl 5-phosphate + ADP + H+ + CoA  (cytoplasm)

21. AGPR_reverse
   N-Acetyl-L-glutamyl 5-phosphate + NADPH + H+ => NADP+ + N-Acetyl-L-glutamate 5-semialdehyde + Phosphate  (cytoplasm)
   Genes: argC [b3958]

22. N-acetyl-g-glutamyl-phosphate reductase (AGPR), EC 1.2.1.38
   NADP+ + N-Acetyl-L-glutamate 5-semialdehyde + Phosphate => N-Acetyl-L-glutamyl 5-phosphate + NADPH + H+  (cytoplasm)
   Genes: argC [b3958]

23. N-acetylornithine deacetylase (NACODA)
   N-Acetyl-L-glutamate 5-semialdehyde + H2O => L-Glutamate 5-semialdehyde + Acetate  (cytoplasm)
   Genes: argE [b3957]

24. pyrroline-5-carboxylate reductase (P5CR), EC 1.5.1.2
   NADPH + 1-Pyrroline-5-carboxylate + 2 H+ => NADP+ + L-Proline  (cytoplasm)
   Genes: proC [b0386]

25. Proline dehydrogenase (PROD2), EC 1.5.-.-, 1.5.99.8
   FAD + L-Proline => FADH2 + 1-Pyrroline-5-carboxylate + H+  (cytoplasm)
   Genes: putA [b1014]

26. gamma-hydroxybutyrate dehydrogenase (NADH) (GHBDHx), EC 1.1.1.61
   NADH + H+ + Succinic semialdehyde => gamma-hydroxybutyrate + NAD+  (cytoplasm)
   Genes: yihU [b3882]

27. GHBDHx_reverse
   gamma-hydroxybutyrate + NAD+ => NADH + H+ + Succinic semialdehyde  (cytoplasm)
   Genes: yihU [b3882]

28. succinate-semialdehyde dehydrogenase (NAD) (SSALx), EC 1.2.1.16, 1.2.1.24
   NAD+ + Succinic semialdehyde + H2O => NADH + Succinate + 2 H+  (cytoplasm)
   Genes: sad [b1525]

29. succinate-semialdehyde dehydrogenase (NADP) (SSALy), EC 1.2.1.16, 1.2.1.79
   Succinic semialdehyde + H2O + NADP+ => Succinate + NADPH + 2 H+  (cytoplasm)
   Genes: gabD [b2661] or sad [b1525]

30. acetylornithine transaminase (ACOTA), EC 2.6.1.11
   N2-Acetyl-L-ornithine + 2-Oxoglutarate => N-Acetyl-L-glutamate 5-semialdehyde + L-Glutamate  (cytoplasm)
   Genes: astC [b1748] or argD [b3359]

31. OCBT_reverse
   L-Citrulline + Phosphate + H+ => Ornithine + Carbamoyl phosphate  (cytoplasm)
   Genes: argI [b4254] or argF [b0273]